Tryptophan metabolism in Kluyvera intermedia NBRC 102594 ATCC 33110
Subsystem of AGORA2 Kluyvera intermedia NBRC 102594 ATCC 33110, a genome-scale metabolic model of Kluyvera intermedia NBRC 102594 ATCC 33110, version 2.01. It holds 10 reactions and 10 genes.
Reactions are grouped by the subsystem they have in other AGORA2 strains.

- 2 Acetyl-CoA <-> Acetoacetyl-CoA + CoA in the cytoplasm. Acetyl Coenzyme A C-Acetyltransferase (EC 2.3.1.9), encoded by KIN01S_RS02025 or KIN01S_RS14515 or KIN01S_RS02845 or KIN01S_RS03445 or KIN01S_RS02845 or KIN01S_RS14515 or KIN01S_RS02025 or KIN01S_RS03795.
- chorismate + L-glutamine -> anthranilate + L-glutamate + H+ + Pyruvate in the cytoplasm. anthranilate synthase (EC 4.1.3.27), encoded by KIN01S_RS06565 and KIN01S_RS06560.
- anthranilate + 5-Phospho-alpha-D-ribose 1-diphosphate -> Diphosphate + N-(5-Phospho-D-ribosyl)anthranilate in the cytoplasm. anthranilate phosphoribosyltransferase (EC 2.4.2.18), encoded by KIN01S_RS06565.
- N-(5-Phospho-D-ribosyl)anthranilate <-> 1-(2-Carboxyphenylamino)-1-deoxy-D-ribulose 5-phosphate in the cytoplasm. phosphoribosylanthranilate isomerase (EC 5.3.1.24), encoded by KIN01S_RS06570.
- 1-(2-Carboxyphenylamino)-1-deoxy-D-ribulose 5-phosphate + H+ -> C-(3-Indolyl)-glycerol 3-phosphate + CO2 + H2O in the cytoplasm. indole-3-glycerol-phosphate synthase (EC 4.1.1.48), encoded by KIN01S_RS06570.
- C-(3-Indolyl)-glycerol 3-phosphate + L-serine -> Glyceraldehyde 3-phosphate + H2O + L-tryptophan in the cytoplasm. tryptophan synthase (indoleglycerol phosphate) (EC 4.2.1.20), encoded by KIN01S_RS06580 and KIN01S_RS06575.
- C-(3-Indolyl)-glycerol 3-phosphate <-> Glyceraldehyde 3-phosphate + Indole in the cytoplasm. (1S,2R)-1-C-(indol-3-yl)glycerol 3-phosphate (EC 4.2.1.20), encoded by KIN01S_RS06580 and KIN01S_RS06575.
- H2O + L-tryptophan <-> Indole + Ammonium + Pyruvate in the cytoplasm. Tryptophanase (L-tryptophan) (EC 4.1.99.1), no gene assigned.
- Indole + L-serine -> H2O + L-tryptophan in the cytoplasm. tryptophan synthase (indole) (EC 4.2.1.122, 4.2.1.20), encoded by KIN01S_RS06580 and KIN01S_RS06575.
- chorismate + Ammonium -> anthranilate + H2O + H+ + Pyruvate in the cytoplasm. anthranilate synthase 2 (EC 4.1.3.27), encoded by KIN01S_RS06560 and KIN01S_RS06565.